One subsystem of filtered-Reactions.tbl (DriesClose/Validation-PaRMMoSaHN), a genome-scale metabolic model of an organism or community that the file does not name: 4 reactions and 1 gene.

reaction | equation | compartment | EC | gene rule | PMID
rxn03391 | S-Adenosyl-L-methionine + 2-Hexaprenyl-6-methoxy-1,4-benzoquinone -> H+ + S-Adenosyl-homocysteine + 2-Hexaprenyl-3-methyl-6-methoxy-1,4-benzoquinone | cytosol | 2.1.1.201 | KDHFCO_03975 | -
rxn03397_c0 | S-Adenosyl-L-methionine + 2-Octaprenyl-6-methoxy-1,4-benzoquinone -> H+ + S-Adenosyl-homocysteine + 2-Octaprenyl-3-methyl-6-methoxy-1,4-benzoquinone | cytosol | 2.1.1.201 | KDHFCO_03975 | -
2-Octaprenyl-6-methoxy-benzoquinol methylase | S-Adenosyl-L-methionine + 2-Octaprenyl-6-methoxy-1,4-benzoquinol -> H+ + S-Adenosyl-homocysteine + 2-Octaprenyl3-methyl-6-methoxy- 1,4-benzoquinol | cytosol | 2.1.1.201 | KDHFCO_03975 | -
R08774 | S-Adenosyl-L-methionine + 2-Polyprenyl-6-methoxy-1,4-benzoquinone -> H+ + S-Adenosyl-homocysteine + 2-Polyprenyl-3-methyl-6-methoxy-1,4-benzoquinone | cytosol | 2.1.1.201 | KDHFCO_03975 | -

Subsystem: ubiquinol-6 biosynthesis from 4-aminobenzoate (yeast)